One subsystem of Thaum_fixed (rlr2931/effective-tribble), a genome-scale metabolic model of an organism or community that the file does not name: 47 reactions and 30 genes.
The model file names no subsystems; reactions are grouped by the subsystem or pathway that their identifiers have in BiGG, VMH, KEGG or MetaCyc, so a group may be only a fragment of its pathway.

reaction | equation | compartment | EC | gene rule | PMID
5-aminolevulinate hydro-lyase (adding 5-aminolevulinate and cyclizing; porphobilinogen-forming) | 2 5-Aminolevulinate → 2 H2O + Porphobilinogen | cytoplasm | 4.2.1.24 | Nmar_0509 | -
porphobilinogen:(4-[2-carboxyethyl]-3-[carboxymethyl]pyrrol-2-yl)methyltransferase (hydrolysing) | H2O + 4 Porphobilinogen → 4 NH3 + Hydroxymethylbilane | cytoplasm | 2.5.1.61 | Nmar_0491 | -
Hydroxymethylbilane hydro-lyase(cyclizing) | Hydroxymethylbilane ⇌ H2O + UroporphyrinogenIII | cytoplasm | 4.2.1.75 | Nmar_0493 | -
precorrin-3A,NADH:oxygen oxidoreductase (20-hydroxylating) | A + UroporphyrinogenIII ⇌ AH2 + 6 H+ + Uroporphyrin III | cytoplasm | - | - | -
ATP:cob(I)alamin Co-beta-adenosyltransferase | ATP + Cbl → Triphosphate + Calomide | cytoplasm | 2.5.1.17 | Nmar_0078 | -
Adenosylcobalamin 5'-phosphate synthase | GMP + Calomide ⇌ Adenosylcobinamide-GDP + alpha-Ribazole | cytoplasm | 2.7.8.26 | Nmar_1582 | -
(S)-4-Amino-5-oxopentanoate 4,5-aminomutase | 5-Aminolevulinate ⇌ L-Glutamate1-semialdehyde | cytoplasm | 5.4.3.8 | Nmar_1017 or Nmar_0148 or Nmar_0490 | -
L-glutamate-semialdehyde: NADP + oxidoreductase(L-glutamyl-tRNA(Glu)-forming) | H+ + NADPH + L-Glutamyl-tRNA-Glu ⇌ NADP + L-Glutamate1-semialdehyde + tRNA-Glu | cytoplasm | 1.2.1.70 | Nmar_0510 or Nmar_0265 | -
L-glutamate:tRNA(Glu) ligase (AMP-forming) | ATP + L-Glutamate + tRNA-Glu → AMP + PPi + L-Glutamyl-tRNA-Glu | cytoplasm | 6.1.1.17, 6.1.1.24 | Nmar_0311 | -
S-Adenosyl-L-methionine:uroporphyrin-III C-methyltransferase | 2 H+ + Siroheme ⇌ Sirohydrochlorin + Fe2+ | cytoplasm | 4.99.1.4 | Nmar_0511 | -
S-adenosylmethioninamine:putrescine 3-aminopropyltransferase | Sirohydrochlorin + Co2+ → 2 H+ + Cobalt-precorrin 2 | cytoplasm | 4.99.1.3 | - | -
S-adenosyl-L-methionine:cobalt-factor-II C20-methyltransferase | Cobalt-precorrin 2 + S-Adenosyl-L-methionine → S-Adenosyl-homocysteine + Cobalt-factor III | cytoplasm | 2.1.1.151 | Nmar_0058 | -
S-adenosyl-L-methionine:cobalt-precorrin-5B (C1)-methyltransferase | S-Adenosyl-L-methionine + Cobalt-precorrin 5B ⇌ S-Adenosyl-homocysteine + Cobalt-precorrin 6 | cytoplasm | 2.1.1.195 | Nmar_0083 | -
S-adenosyl-L-methionine:cobalt-precorrin-6B C15-methyltransferase (C12-decarboxylating) | S-Adenosyl-L-methionine + Cobalt-precorrin 6B ⇌ S-Adenosyl-homocysteine + Cobalt-precorrin 7 | cytoplasm | 2.1.1.132 | Nmar_0057 | -
S-adenosyl-L-methionine:cobalt-precorrin-7 C5-methyltransferase | S-Adenosyl-L-methionine + Cobalt-precorrin 7 → CO2 + S-Adenosyl-homocysteine + Cobalt-precorrin 8 | cytoplasm | 2.1.1.196 | Nmar_0005 | -
precorrin-8 11,12-methylmutase | Cobalt-precorrin 8 ⇌ Cobyrinate | cytoplasm | 5.4.1.2 | Nmar_0080 | -
cobyrinate:L-glutamine amido-ligase (ADP-forming) | 2 H2O + 2 ATP + 2 L-Glutamine + Cobyrinate → 2 Phosphate + 2 ADP + 2 L-Glutamate + Cob(II)yrinate diamide | cytoplasm | 6.3.5.11 | Nmar_0079 | -
cob(II)yrinic acid-a,c-diamide:FMN oxidoreductase | 2 Cob(II)yrinate diamide + FMNH2 ⇌ 2 H+ + 2 Cob(I)yrinate diamide + FMN | cytoplasm | 1.16.8.1 | - | -
ATP:cob(I)yrinic acid-a,c-diamide Cobeta-adenosyltransferase | ATP + Cob(I)yrinate diamide → Triphosphate + Adenosyl cobyrinate diamide | cytoplasm | 2.5.1.17 | Nmar_0078 | -
adenosylcobyric acid synthase (glutamine-hydrolysing) | 4 H2O + 4 ATP + 4 L-Glutamine + Adenosyl cobyrinate diamide → 4 Phosphate + 4 ADP + 4 L-Glutamate + Adenosylcobyric acid | cytoplasm | 6.3.5.10 | Nmar_1584 | -
adenosylcobyric acid:(R)-1-aminopropan-2-yl phosphate ligase | ATP + Adenosylcobyric acid + (R)-1-Aminopropan-2-yl phosphate → Phosphate + ADP + Adenosyl cobinamide phosphate | cytoplasm | 6.3.1.10 | Nmar_1583 | -
GTP:adenosylcobinamide-phosphate guanylyltransferase | H+ + GTP + Adenosyl cobinamide phosphate → PPi + Adenosylcobinamide-GDP | cytoplasm | 2.7.7.62 | - | -
adenosylcobyric acid:(R)-1-aminopropan-2-ol ligase (ADP-forming) | ATP + Adenosylcobyric acid + 1-Aminopropan-2-ol → Phosphate + ADP + Adenosyl cobinamide | cytoplasm | 6.3.1.10 | Nmar_1583 | -
precorrin-6A reductase | H+ + NADH + Cobalt-precorrin 6 → NAD + Cobalt-precorrin 6B | cytoplasm | 1.3.1.54 | Nmar_0057 | -
cobalt-precorrin 3 dehydrogenase | Cobalt-factor III → Cobalt-precorrin 3 | cytoplasm | - | Nmar_1752 | -
precorrin-3B C17-methyltransferase | S-Adenosyl-L-methionine + Cobalt-precorrin 3 → S-Adenosyl-homocysteine + Cobalt-precorrin 4 | cytoplasm | 2.1.1.131 | Nmar_1752 | -
cobalt-precorrin-4 methyltransferase | S-Adenosyl-L-methionine + Cobalt-precorrin 4 → S-Adenosyl-homocysteine + Cobalt-precorrin 5 | cytoplasm | 2.1.1.133 | Nmar_0059 | -
cobalt-precorrin 5A acylhydrolase | H2O + Cobalt-precorrin 5 → Acetaldehyde + Cobalt-precorrin 5B | cytoplasm | 3.7.1.12 | Nmar_0082 | -
Fe(II):oxygenoxidoreductase;Fe2 + :oxygen oxidoreductase | O2 + 4 H+ + 4 Fe2+ → 2 H2O + 4 fe3 | cytoplasm | 1.16.3.1 | Nmar_0573 | -
protoheme ferro-lyase (protoporphyrin-forming) | Fe2+ + Protoporphyrin → 2 ADP + Heme | cytoplasm | 4.99.1.1 | - | -
protoheme IX farnesyltransferase | Heme ⇌ hemeO | cytoplasm | 2.5.1.- | Nmar_1225 or Nmar_1588 | -
rxn05121 | hemeO ⇌ hemeA | cytoplasm | - | Nmar_0186 | -
S-Adenosyl-L-methionine:uroporphyrin-III C-methyltransferase | NAD + Precorrin 2 → H+ + NADH + Sirohydrochlorin | cytoplasm | 1.3.1.76 | Nmar_0492 or Nmar_0511 | -
S-adenosyl-L-methionine:precorrin-4 C20-methyltransferase | S-Adenosyl-L-methionine + Precorrin 2 → H+ + Precorrin 3A + S-Adenosyl-homocysteine | cytoplasm | 2.1.1.130 | Nmar_0058 | -
2,3-bis-(O-phytany)l-sn-glycerol 1-phosphate:NAD + oxidoreductase | O2 + H+ + NADH + Precorrin 3A → NAD + H2O + Precorrin 3B | cytoplasm | 1.14.13.83 | - | -
S-adenosyl-L-methionine:precorrin-3B C17-methyltransferase | Precorrin 3B + S-Adenosyl-L-methionine → S-Adenosyl-homocysteine + Precorrin 4 | cytoplasm | 2.1.1.131 | Nmar_1752 | -
S-adenosyl-L-methionine:precorrin-4 C11 methyltransferase | S-Adenosyl-L-methionine + Precorrin 4 → S-Adenosyl-homocysteine + Precorrin 5 | cytoplasm | 2.1.1.133 | Nmar_0059 | -
S-Adenosyl-L-methionine:1-precorrin-6Y C5,15-methyltransferase (C-12-decarboxylating) | 2 S-Adenosyl-L-methionine + Precorrin 6B → CO2 + 2 S-Adenosyl-homocysteine + Precorrin 8 | cytoplasm | 2.1.1.132 | Nmar_0005 or Nmar_0057 | -
precorrin 8X 11,12-methylmutase | Precorrin 8 ⇌ Hydrogenobyrinate | cytoplasm | 5.4.1.2 | Nmar_0080 | -
cobyrinic acid a,c-diamide synthase | 2 H2O + 2 ATP + 2 L-Glutamine + Hydrogenobyrinate → 2 Phosphate + 2 ADP + 2 L-Glutamate + Hydrogenobyrinate diamide | cytoplasm | 6.3.5.9 | Nmar_0079 | -
hydrogenobyrinic-acid-a,c-diamide:cobalt cobalt-ligase (ADP-forming) | H2O + ATP + Co2+ + Hydrogenobyrinate diamide → Phosphate + ADP + 2 H+ + Cob(II)yrinate diamide | cytoplasm | 6.6.1.2 | - | -
ATP:cobinamide Cobeta-adenosyltransferase | ATP + Cobinamide → Triphosphate + Adenosyl cobinamide | cytoplasm | 2.5.1.17 | Nmar_0078 | -
ATP:L-threonine O-phosphotransferase | ATP + L-Threonine → ADP + L-Threonine phosphate | cytoplasm | 2.7.1.177 | - | -
L-threonine-O-3-phosphate carboxy-lyase | H+ + L-Threonine phosphate → CO2 + (R)-1-Aminopropan-2-yl phosphate | cytoplasm | 4.1.1.81 | Nmar_1585 | -
Nicotinate-nucleotide:dimethylbenzimidazole phospho-D-ribosyltransferase | Nicotinate ribonucleotide + Dimethylbenzimidazole → H+ + alpha-Ribazole 5'-phosphate + Niacin | cytoplasm | 2.4.2.21 | - | -
adenosylcobalamin/alpha-ribazole phosphatase; | H2O + alpha-Ribazole 5'-phosphate → Phosphate + H+ + alpha-Ribazole | cytoplasm | 3.1.3.73 | Nmar_0181 | -
precorrin-6Y:NADP + oxidoreductase | NADP + Precorrin 6B ⇌ H+ + NADPH + Precorrin 6A | cytoplasm | 1.3.1.54 | - | -

Subsystem: Porphyrin and chlorophyll metabolism